One subsystem of Male whole body metabolic reconstruction, Harvey. (Digital-Metabolic-Twin-Centre/gpuGEM), a genome-scale metabolic model of Homo sapiens: 47122 reactions and 439 genes (part 35 of 230).
The model file names no subsystems; reactions are grouped by the subsystem or pathway that their identifiers have in BiGG, VMH, KEGG or MetaCyc, so a group may be only a fragment of its pathway.

reaction | equation | compartment | EC | gene rule | PMID
Spleen_ATPasel | Spleen_h2o [cytosol] + Spleen_atp [cytosol] → Spleen_adp [cytosol] + Spleen_pi [cytosol] + Spleen_h [compartment l] | several | - | ((ATP6V0A4 and ATP6V0B and ATP6V0C and ATP6V0E1 and ATP6V0D2) or (ATP6V0A4 and ATP6V0B and ATP6V0C and ATP6V0E1 and ATP6V0D1) or (ATP6V0B and ATP6V0C and ATP6V0E1 and ATP6V0A1 and ATP6V0D2) or (ATP6V0B and ATP6V0C and ATP6V0E1 and ATP6V0A1 and ATP6V0D1) or (ATP6V0B and ATP6V0C and ATP6V0E1 and ATP6V0A4 and ATP6V0D2) or (ATP6V0B and ATP6V0C and ATP6V0E1 and TCIRG1 and ATP6V0D1) or (ATP6V0B and ATP6V0C and ATP6V0E1 and ATP6V0D2 and ATP6V0A4) or (ATP6V0B and ATP6V0C and ATP6V0E1 and ATP6V0D1 and ATP6V0A2) or (ATP6V0B and ATP6V0C and ATP6V0E1 and TCIRG1 and ATP6V0D2) or (ATP6V0B and ATP6V0C and ATP6V0E1 and ATP6V0A4 and ATP6V0D1) or (ATP6V0B and ATP6V0C and ATP6V0E1 and ATP6V0D2 and ATP6V0A2) or (ATP6V0B and ATP6V0C and ATP6V0E1 and ATP6V0D1 and ATP6V0A4) or (ATP6V0B and ATP6V0C and ATP6V0E1 and TCIRG1 and ATP6V0D2) or (ATP6V0B and ATP6V0C and ATP6V0E1 and TCIRG1 and ATP6V0D1)) and ((ATP6V1D and ATP6V1F and ATP6V1E1 and ATP6V1C2 and ATP6V1A and ATP6V1H and ATP6V1G1 and ATP6V1B2) or (ATP6V1D and ATP6V1F and ATP6V1G3 and ATP6V1C2 and ATP6V1B1 and ATP6V1E2 and ATP6V1H and ATP6V1A) or (ATP6V1D and ATP6V1H and ATP6V1F and ATP6V1G2 and ATP6V1E2 and ATP6V1A and ATP6V1B2 and ATP6V1C1) or (ATP6V1D and ATP6V1F and ATP6V1C2 and ATP6V1G2 and ATP6V1A and ATP6V1E2 and ATP6V1H and ATP6V1B2) or (ATP6V1D and ATP6V1F and ATP6V1G2 and ATP6V1H and ATP6V1E1 and ATP6V1C1 and ATP6V1A and ATP6V1B2) or (ATP6V1D and ATP6V1H and ATP6V1F and ATP6V1G2 and ATP6V1E1 and ATP6V1A and ATP6V1C1 and ATP6V1B2) or (ATP6V1D and ATP6V1H and ATP6V1F and ATP6V1G3 and ATP6V1E1 and ATP6V1B1 and ATP6V1A and ATP6V1C1) or (ATP6V1D and ATP6V1F and ATP6V1C2 and ATP6V1E2 and ATP6V1G3 and ATP6V1H and ATP6V1A and ATP6V1B2) or (ATP6V1D and ATP6V1F and ATP6V1G3 and ATP6V1E1 and ATP6V1B1 and ATP6V1A and ATP6V1H and ATP6V1C1) or (ATP6V1D and ATP6V1F and ATP6V1H and ATP6V1E1 and ATP6V1C2 and ATP6V1G2 and ATP6V1B1 and ATP6V1A) or (ATP6V1D and ATP6V1F and ATP6V1G2 and ATP6V1C1 and ATP6V1A and ATP6V1E2 and ATP6V1H and ATP6V1B2) or (ATP6V1D and ATP6V1H and ATP6V1F and ATP6V1A and ATP6V1E2 and ATP6V1G1 and ATP6V1C1 and ATP6V1B2) or (ATP6V1D and ATP6V1H and ATP6V1F and ATP6V1G2 and ATP6V1C2 and ATP6V1B1 and ATP6V1E2 and ATP6V1A) or (ATP6V1D and ATP6V1F and ATP6V1G2 and ATP6V1B1 and ATP6V1E1 and ATP6V1C1 and ATP6V1A and ATP6V1H) or (ATP6V1D and ATP6V1F and ATP6V1E2 and ATP6V1G3 and ATP6V1H and ATP6V1A and ATP6V1B2 and ATP6V1C1) or (ATP6V1D and ATP6V1H and ATP6V1F and ATP6V1G2 and ATP6V1E2 and ATP6V1C1 and ATP6V1A and ATP6V1B2) or (ATP6V1D and ATP6V1F and ATP6V1H and ATP6V1E1 and ATP6V1B1 and ATP6V1A and ATP6V1G3 and ATP6V1C1) or (ATP6V1D and ATP6V1H and ATP6V1F and ATP6V1G2 and ATP6V1E1 and ATP6V1C1 and ATP6V1B1 and ATP6V1A) or (ATP6V1D and ATP6V1F and ATP6V1E1 and ATP6V1A and ATP6V1H and ATP6V1G3 and ATP6V1C1 and ATP6V1B2) or (ATP6V1D and ATP6V1H and ATP6V1F and ATP6V1G2 and ATP6V1B1 and ATP6V1E2 and ATP6V1C1 and ATP6V1A) or (ATP6V1D and ATP6V1F and ATP6V1G2 and ATP6V1E2 and ATP6V1H and ATP6V1A and ATP6V1B2 and ATP6V1C1) or (ATP6V1D and ATP6V1H and ATP6V1F and ATP6V1B1 and ATP6V1A and ATP6V1E2 and ATP6V1G1 and ATP6V1C1) or (ATP6V1D and ATP6V1H and ATP6V1F and ATP6V1G2 and ATP6V1B1 and ATP6V1E2 and ATP6V1C1 and ATP6V1A) or (ATP6V1D and ATP6V1F and ATP6V1G3 and ATP6V1C2 and ATP6V1B1 and ATP6V1A and ATP6V1E2 and ATP6V1H) or (ATP6V1D and ATP6V1F and ATP6V1C2 and ATP6V1B1 and ATP6V1E2 and ATP6V1G3 and ATP6V1H and ATP6V1A) or (ATP6V1D and ATP6V1F and ATP6V1G2 and ATP6V1B1 and ATP6V1H and ATP6V1E1 and ATP6V1A and ATP6V1C1) or (ATP6V1D and ATP6V1H and ATP6V1F and ATP6V1G3 and ATP6V1E1 and ATP6V1C1 and ATP6V1A and ATP6V1B2) or (ATP6V1D and ATP6V1H and ATP6V1F and ATP6V1G3 and ATP6V1E2 and ATP6V1A and ATP6V1B2 and ATP6V1C1) or (ATP6V1D and ATP6V1F and ATP6V1G3 and ATP6V1E1 and ATP6V1A and ATP6V1H and ATP6V1C1 and ATP6V1B2) or (ATP6V1D and ATP6V1H and ATP6V1F and ATP6V1B1 and ATP6V1E2 and ATP6V1G3 and ATP6V1C1 and ATP6V1A) or (ATP6V1D and ATP6V1F and ATP6V1E2 and ATP6V1G3 and ATP6V1H and ATP6V1C1 and ATP6V1A and ATP6V1B2) or (ATP6V1D and ATP6V1F and ATP6V1C2 and ATP6V1G2 and ATP6V1B1 and ATP6V1E2 and ATP6V1H and ATP6V1A) or (ATP6V1D and ATP6V1H and ATP6V1F and ATP6V1G3 and ATP6V1E1 and ATP6V1C2 and ATP6V1A and ATP6V1B2) or (ATP6V1D and ATP6V1H and ATP6V1F and ATP6V1C2 and ATP6V1A and ATP6V1E2 and ATP6V1G1 and ATP6V1B2) or (ATP6V1D and ATP6V1F and ATP6V1C1 and ATP6V1G2 and ATP6V1A and ATP6V1E2 and ATP6V1H and ATP6V1B2) or (ATP6V1D and ATP6V1F and ATP6V1G3 and ATP6V1B1 and ATP6V1E2 and ATP6V1H and ATP6V1C1 and ATP6V1A) or (ATP6V1D and ATP6V1H and ATP6V1F and ATP6V1E1 and ATP6V1G2 and ATP6V1B1 and ATP6V1A and ATP6V1C1) or (ATP6V1D and ATP6V1F and ATP6V1H and ATP6V1G3 and ATP6V1E1 and ATP6V1C2 and ATP6V1A and ATP6V1B2) or (ATP6V1D and ATP6V1H and ATP6V1F and ATP6V1E1 and ATP6V1C1 and ATP6V1A and ATP6V1G3 and ATP6V1B2) or (ATP6V1D and ATP6V1H and ATP6V1F and ATP6V1G2 and ATP6V1E2 and ATP6V1C1 and ATP6V1A and ATP6V1B2) or (ATP6V1D and ATP6V1F and ATP6V1G2 and ATP6V1H and ATP6V1E1 and ATP6V1A and ATP6V1B2 and ATP6V1C1) or (ATP6V1D and ATP6V1F and ATP6V1G2 and ATP6V1E1 and ATP6V1C1 and ATP6V1A and ATP6V1H and ATP6V1B2) or (ATP6V1D and ATP6V1F and ATP6V1G2 and ATP6V1E2 and ATP6V1H and ATP6V1A and ATP6V1B2 and ATP6V1C1) or (ATP6V1D and ATP6V1F and ATP6V1G3 and ATP6V1E1 and ATP6V1C1 and ATP6V1A and ATP6V1H and ATP6V1B2) or (ATP6V1D and ATP6V1F and ATP6V1G3 and ATP6V1E2 and ATP6V1H and ATP6V1C1 and ATP6V1A and ATP6V1B2) or (ATP6V1D and ATP6V1F and ATP6V1E1 and ATP6V1C1 and ATP6V1A and ATP6V1H and ATP6V1G1 and ATP6V1B2) or (ATP6V1D and ATP6V1F and ATP6V1G2 and ATP6V1B1 and ATP6V1H and ATP6V1E1 and ATP6V1C1 and ATP6V1A) or (ATP6V1D and ATP6V1F and ATP6V1E1 and ATP6V1C2 and ATP6V1A and ATP6V1H and ATP6V1G3 and ATP6V1B2) or (ATP6V1D and ATP6V1H and ATP6V1F and ATP6V1E1 and ATP6V1C2 and ATP6V1A and ATP6V1G1 and ATP6V1B2) or (ATP6V1D and ATP6V1F and ATP6V1G3 and ATP6V1B1 and ATP6V1E2 and ATP6V1H and ATP6V1A and ATP6V1C1) or (ATP6V1D and ATP6V1F and ATP6V1H and ATP6V1G3 and ATP6V1E1 and ATP6V1B1 and ATP6V1A and ATP6V1C1) or (ATP6V1D and ATP6V1F and ATP6V1H and ATP6V1E1 and ATP6V1A and ATP6V1G3 and ATP6V1C1 and ATP6V1B2) or (ATP6V1D and ATP6V1F and ATP6V1A and ATP6V1E2 and ATP6V1H and ATP6V1G1 and ATP6V1C1 and ATP6V1B2) or (ATP6V1D and ATP6V1F and ATP6V1G2 and ATP6V1B1 and ATP6V1E2 and ATP6V1H and ATP6V1C1 and ATP6V1A) or (ATP6V1D and ATP6V1F and ATP6V1H and ATP6V1G3 and ATP6V1E1 and ATP6V1C1 and ATP6V1B1 and ATP6V1A) or (ATP6V1D and ATP6V1H and ATP6V1F and ATP6V1E1 and ATP6V1C2 and ATP6V1G2 and ATP6V1A and ATP6V1B2) or (ATP6V1D and ATP6V1F and ATP6V1G2 and ATP6V1B1 and ATP6V1H and ATP6V1E1 and ATP6V1A and ATP6V1C1) or (ATP6V1D and ATP6V1F and ATP6V1C2 and ATP6V1A and ATP6V1E2 and ATP6V1H and ATP6V1G1 and ATP6V1B2) or (ATP6V1D and ATP6V1H and ATP6V1F and ATP6V1E1 and ATP6V1C1 and ATP6V1A and ATP6V1G1 and ATP6V1B2) or (ATP6V1D and ATP6V1H and ATP6V1F and ATP6V1B1 and ATP6V1G3 and ATP6V1E1 and ATP6V1C1 and ATP6V1A) or (ATP6V1D and ATP6V1H and ATP6V1F and ATP6V1C1 and ATP6V1B1 and ATP6V1A and ATP6V1E2 and ATP6V1G1) or (ATP6V1D and ATP6V1F and ATP6V1E1 and ATP6V1C2 and ATP6V1B1 and ATP6V1A and ATP6V1H and ATP6V1G3) or (ATP6V1D and ATP6V1H and ATP6V1F and ATP6V1G2 and ATP6V1B1 and ATP6V1E2 and ATP6V1A and ATP6V1C1) or (ATP6V1D and ATP6V1H and ATP6V1F and ATP6V1C2 and ATP6V1B1 and ATP6V1A and ATP6V1E2 and ATP6V1G1) or (ATP6V1D and ATP6V1F and ATP6V1H and ATP6V1E1 and ATP6V1C2 and ATP6V1A and ATP6V1G3 and ATP6V1B2) or (ATP6V1D and ATP6V1F and ATP6V1C2 and ATP6V1A and ATP6V1E2 and ATP6V1H and ATP6V1G3 and ATP6V1B2) or (ATP6V1D and ATP6V1F and ATP6V1G2 and ATP6V1H and ATP6V1E1 and ATP6V1A and ATP6V1B2 and ATP6V1C1) or (ATP6V1D and ATP6V1F and ATP6V1G2 and ATP6V1H and ATP6V1E1 and ATP6V1C2 and ATP6V1A and ATP6V1B2) or (ATP6V1D and ATP6V1F and ATP6V1G3 and ATP6V1C2 and ATP6V1A and ATP6V1E2 and ATP6V1H and ATP6V1B2) or (ATP6V1D and ATP6V1F and ATP6V1E1 and ATP6V1C1 and ATP6V1A and ATP6V1H and ATP6V1G3 and ATP6V1B2) or (ATP6V1D and ATP6V1H and ATP6V1F and ATP6V1G3 and ATP6V1B1 and ATP6V1E2 and ATP6V1C1 and ATP6V1A) or (ATP6V1D and ATP6V1F and ATP6V1H and ATP6V1C2 and ATP6V1B1 and ATP6V1A and ATP6V1E2 and ATP6V1G1) or (ATP6V1D and ATP6V1H and ATP6V1F and ATP6V1E2 and ATP6V1G3 and ATP6V1A and ATP6V1B2 and ATP6V1C1) or (ATP6V1D and ATP6V1H and ATP6V1F and ATP6V1C2 and ATP6V1E2 and ATP6V1G3 and ATP6V1A and ATP6V1B2) or (ATP6V1D and ATP6V1F and ATP6V1B1 and ATP6V1G1 and ATP6V1H and ATP6V1E1 and ATP6V1C1 and ATP6V1A) or (ATP6V1D and ATP6V1H and ATP6V1F and ATP6V1E1 and ATP6V1C1 and ATP6V1B1 and ATP6V1A and ATP6V1G1) or (ATP6V1D and ATP6V1F and ATP6V1G2 and ATP6V1B1 and ATP6V1A and ATP6V1E2 and ATP6V1H and ATP6V1C1) or (ATP6V1D and ATP6V1F and ATP6V1H and ATP6V1G3 and ATP6V1E1 and ATP6V1C2 and ATP6V1B1 and ATP6V1A) or (ATP6V1D and ATP6V1F and ATP6V1B1 and ATP6V1G1 and ATP6V1H and ATP6V1E1 and ATP6V1A and ATP6V1C1) or (ATP6V1D and ATP6V1F and ATP6V1G1 and ATP6V1H and ATP6V1E1 and ATP6V1A and ATP6V1B2 and ATP6V1C1) or (ATP6V1D and ATP6V1F and ATP6V1E1 and ATP6V1C2 and ATP6V1B1 and ATP6V1A and ATP6V1H and ATP6V1G1) or (ATP6V1D and ATP6V1H and ATP6V1F and ATP6V1G2 and ATP6V1C2 and ATP6V1E2 and ATP6V1A and ATP6V1B2) or (ATP6V1D and ATP6V1F and ATP6V1E1 and ATP6V1C2 and ATP6V1G2 and ATP6V1B1 and ATP6V1A and ATP6V1H) or (ATP6V1D and ATP6V1F and ATP6V1B1 and ATP6V1E2 and ATP6V1G3 and ATP6V1H and ATP6V1A and ATP6V1C1) or (ATP6V1D and ATP6V1F and ATP6V1B1 and ATP6V1G3 and ATP6V1E1 and ATP6V1C1 and ATP6V1A and ATP6V1H) or (ATP6V1D and ATP6V1H and ATP6V1F and ATP6V1G3 and ATP6V1C2 and ATP6V1B1 and ATP6V1E2 and ATP6V1A) or (ATP6V1D and ATP6V1H and ATP6V1F and ATP6V1E1 and ATP6V1B1 and ATP6V1A and ATP6V1G3 and ATP6V1C1) or (ATP6V1D and ATP6V1H and ATP6V1F and ATP6V1G3 and ATP6V1E2 and ATP6V1C1 and ATP6V1A and ATP6V1B2) or (ATP6V1D and ATP6V1F and ATP6V1E1 and ATP6V1B1 and ATP6V1A and ATP6V1H and ATP6V1G1 and ATP6V1C1) or (ATP6V1D and ATP6V1F and ATP6V1G2 and ATP6V1C2 and ATP6V1B1 and ATP6V1E2 and ATP6V1H and ATP6V1A) or (ATP6V1D and ATP6V1F and ATP6V1H and ATP6V1E1 and ATP6V1C1 and ATP6V1A and ATP6V1G3 and ATP6V1B2) or (ATP6V1D and ATP6V1F and ATP6V1C2 and ATP6V1G2 and ATP6V1E2 and ATP6V1H and ATP6V1A and ATP6V1B2) or (ATP6V1D and ATP6V1F and ATP6V1G2 and ATP6V1B1 and ATP6V1E2 and ATP6V1H and ATP6V1A and ATP6V1C1) or (ATP6V1D and ATP6V1H and ATP6V1F and ATP6V1E1 and ATP6V1A and ATP6V1G1 and ATP6V1C1 and ATP6V1B2) or (ATP6V1D and ATP6V1F and ATP6V1G2 and ATP6V1B1 and ATP6V1A and ATP6V1E2 and ATP6V1H and ATP6V1C1) or (ATP6V1D and ATP6V1F and ATP6V1G2 and ATP6V1B1 and ATP6V1H and ATP6V1E1 and ATP6V1C1 and ATP6V1A) or (ATP6V1D and ATP6V1H and ATP6V1F and ATP6V1G2 and ATP6V1E1 and ATP6V1C1 and ATP6V1A and ATP6V1B2) or (ATP6V1D and ATP6V1F and ATP6V1G2 and ATP6V1H and ATP6V1E1 and ATP6V1C1 and ATP6V1A and ATP6V1B2) or (ATP6V1D and ATP6V1F and ATP6V1G3 and ATP6V1C1 and ATP6V1A and ATP6V1E2 and ATP6V1H and ATP6V1B2) or (ATP6V1D and ATP6V1H and ATP6V1F and ATP6V1G3 and ATP6V1E1 and ATP6V1A and ATP6V1C1 and ATP6V1B2) or (ATP6V1D and ATP6V1F and ATP6V1G2 and ATP6V1C2 and ATP6V1A and ATP6V1E2 and ATP6V1H and ATP6V1B2) or (ATP6V1D and ATP6V1F and ATP6V1G3 and ATP6V1E2 and ATP6V1H and ATP6V1A and ATP6V1B2 and ATP6V1C1) or (ATP6V1D and ATP6V1F and ATP6V1G2 and ATP6V1E1 and ATP6V1A and ATP6V1H and ATP6V1B2 and ATP6V1C1) or (ATP6V1D and ATP6V1F and ATP6V1G2 and ATP6V1B1 and ATP6V1E1 and ATP6V1A and ATP6V1H and ATP6V1C1) or (ATP6V1D and ATP6V1F and ATP6V1H and ATP6V1C2 and ATP6V1A and ATP6V1E2 and ATP6V1G1 and ATP6V1B2) or (ATP6V1D and ATP6V1F and ATP6V1G3 and ATP6V1C1 and ATP6V1B1 and ATP6V1A and ATP6V1E2 and ATP6V1H) or (ATP6V1D and ATP6V1H and ATP6V1F and ATP6V1G2 and ATP6V1B1 and ATP6V1E2 and ATP6V1A and ATP6V1C1) or (ATP6V1D and ATP6V1F and ATP6V1G3 and ATP6V1A and ATP6V1E2 and ATP6V1H and ATP6V1C1 and ATP6V1B2) or (ATP6V1D and ATP6V1F and ATP6V1G3 and ATP6V1E1 and ATP6V1C1 and ATP6V1B1 and ATP6V1A and ATP6V1H) or (ATP6V1D and ATP6V1H and ATP6V1F and ATP6V1G3 and ATP6V1E1 and ATP6V1C2 and ATP6V1B1 and ATP6V1A) or (ATP6V1D and ATP6V1F and ATP6V1H and ATP6V1G3 and ATP6V1E1 and ATP6V1A and ATP6V1C1 and ATP6V1B2) or (ATP6V1D and ATP6V1H and ATP6V1F and ATP6V1G2 and ATP6V1E2 and ATP6V1A and ATP6V1B2 and ATP6V1C1) or (ATP6V1D and ATP6V1F and ATP6V1H and ATP6V1B1 and ATP6V1A and ATP6V1E2 and ATP6V1G1 and ATP6V1C1) or (ATP6V1D and ATP6V1F and ATP6V1H and ATP6V1G3 and ATP6V1E1 and ATP6V1C1 and ATP6V1A and ATP6V1B2) or (ATP6V1D and ATP6V1F and ATP6V1E1 and ATP6V1C2 and ATP6V1G2 and ATP6V1A and ATP6V1H and ATP6V1B2) or (ATP6V1D and ATP6V1F and ATP6V1C1 and ATP6V1G2 and ATP6V1B1 and ATP6V1A and ATP6V1E2 and ATP6V1H) or (ATP6V1D and ATP6V1H and ATP6V1F and ATP6V1G3 and ATP6V1C2 and ATP6V1E2 and ATP6V1A and ATP6V1B2) or (ATP6V1D and ATP6V1F and ATP6V1H and ATP6V1E1 and ATP6V1C2 and ATP6V1B1 and ATP6V1A and ATP6V1G3) or (ATP6V1D and ATP6V1H and ATP6V1F and ATP6V1E1 and ATP6V1C2 and ATP6V1B1 and ATP6V1A and ATP6V1G1) or (ATP6V1D and ATP6V1F and ATP6V1C1 and ATP6V1A and ATP6V1E2 and ATP6V1H and ATP6V1G3 and ATP6V1B2) or (ATP6V1D and ATP6V1F and ATP6V1E1 and ATP6V1A and ATP6V1H and ATP6V1G1 and ATP6V1C1 and ATP6V1B2) or (ATP6V1D and ATP6V1H and ATP6V1F and ATP6V1G2 and ATP6V1E1 and ATP6V1B1 and ATP6V1A and ATP6V1C1) or (ATP6V1D and ATP6V1F and ATP6V1G2 and ATP6V1H and ATP6V1E1 and ATP6V1C2 and ATP6V1B1 and ATP6V1A) or (ATP6V1D and ATP6V1F and ATP6V1C1 and ATP6V1A and ATP6V1E2 and ATP6V1H and ATP6V1G1 and ATP6V1B2) or (ATP6V1D and ATP6V1F and ATP6V1B1 and ATP6V1A and ATP6V1E2 and ATP6V1H and ATP6V1G1 and ATP6V1C1) or (ATP6V1D and ATP6V1F and ATP6V1G2 and ATP6V1E2 and ATP6V1H and ATP6V1C1 and ATP6V1A and ATP6V1B2) or (ATP6V1D and ATP6V1H and ATP6V1F and ATP6V1E1 and ATP6V1C2 and ATP6V1G2 and ATP6V1B1 and ATP6V1A) or (ATP6V1D and ATP6V1H and ATP6V1F and ATP6V1E2 and ATP6V1G3 and ATP6V1C1 and ATP6V1A and ATP6V1B2) or (ATP6V1D and ATP6V1F and ATP6V1E1 and ATP6V1B1 and ATP6V1A and ATP6V1H and ATP6V1G3 and ATP6V1C1) or (ATP6V1D and ATP6V1H and ATP6V1F and ATP6V1C1 and ATP6V1A and ATP6V1E2 and ATP6V1G1 and ATP6V1B2) or (ATP6V1D and ATP6V1F and ATP6V1G2 and ATP6V1E1 and ATP6V1C1 and ATP6V1A and ATP6V1H and ATP6V1B2) or (ATP6V1D and ATP6V1F and ATP6V1G1 and ATP6V1H and ATP6V1E1 and ATP6V1C1 and ATP6V1A and ATP6V1B2) or (ATP6V1D and ATP6V1H and ATP6V1F and ATP6V1E1 and ATP6V1C1 and ATP6V1G2 and ATP6V1B1 and ATP6V1A) or (ATP6V1D and ATP6V1F and ATP6V1G3 and ATP6V1B1 and ATP6V1A and ATP6V1E2 and ATP6V1H and ATP6V1C1) or (ATP6V1D and ATP6V1F and ATP6V1G3 and ATP6V1E1 and ATP6V1C2 and ATP6V1A and ATP6V1H and ATP6V1B2) or (ATP6V1D and ATP6V1F and ATP6V1G2 and ATP6V1A and ATP6V1E2 and ATP6V1H and ATP6V1C1 and ATP6V1B2) or (ATP6V1D and ATP6V1F and ATP6V1G2 and ATP6V1C2 and ATP6V1E2 and ATP6V1H and ATP6V1A and ATP6V1B2) or (ATP6V1D and ATP6V1F and ATP6V1H and ATP6V1C1 and ATP6V1B1 and ATP6V1A and ATP6V1E2 and ATP6V1G1) or (ATP6V1D and ATP6V1H and ATP6V1F and ATP6V1E1 and ATP6V1C2 and ATP6V1A and ATP6V1G3 and ATP6V1B2) or (ATP6V1D and ATP6V1H and ATP6V1F and ATP6V1C2 and ATP6V1G2 and ATP6V1B1 and ATP6V1E2 and ATP6V1A) or (ATP6V1D and ATP6V1F and ATP6V1G2 and ATP6V1E1 and ATP6V1A and ATP6V1H and ATP6V1B2 and ATP6V1C1) or (ATP6V1D and ATP6V1F and ATP6V1G2 and ATP6V1C2 and ATP6V1B1 and ATP6V1A and ATP6V1E2 and ATP6V1H) or (ATP6V1D and ATP6V1F and ATP6V1H and ATP6V1E1 and ATP6V1C2 and ATP6V1A and ATP6V1G1 and ATP6V1B2) or (ATP6V1D and ATP6V1F and ATP6V1C2 and ATP6V1G2 and ATP6V1B1 and ATP6V1A and ATP6V1E2 and ATP6V1H) or (ATP6V1D and ATP6V1H and ATP6V1F and ATP6V1C2 and ATP6V1G2 and ATP6V1E2 and ATP6V1A and ATP6V1B2) or (ATP6V1D and ATP6V1F and ATP6V1B1 and ATP6V1E2 and ATP6V1G3 and ATP6V1H and ATP6V1C1 and ATP6V1A) or (ATP6V1D and ATP6V1F and ATP6V1H and ATP6V1E1 and ATP6V1C2 and ATP6V1G2 and ATP6V1A and ATP6V1B2) or (ATP6V1D and ATP6V1F and ATP6V1G2 and ATP6V1E1 and ATP6V1C2 and ATP6V1B1 and ATP6V1A and ATP6V1H) or (ATP6V1D and ATP6V1H and ATP6V1F and ATP6V1E1 and ATP6V1C1 and ATP6V1G2 and ATP6V1A and ATP6V1B2) or (ATP6V1D and ATP6V1F and ATP6V1H and ATP6V1A and ATP6V1E2 and ATP6V1G1 and ATP6V1C1 and ATP6V1B2) or (ATP6V1D and ATP6V1F and ATP6V1G2 and ATP6V1E2 and ATP6V1H and ATP6V1C1 and ATP6V1A and ATP6V1B2) or (ATP6V1D and ATP6V1F and ATP6V1G2 and ATP6V1B1 and ATP6V1E2 and ATP6V1H and ATP6V1A and ATP6V1C1) or (ATP6V1D and ATP6V1F and ATP6V1G2 and ATP6V1B1 and ATP6V1E2 and ATP6V1H and ATP6V1C1 and ATP6V1A) or (ATP6V1D and ATP6V1F and ATP6V1C1 and ATP6V1B1 and ATP6V1A and ATP6V1E2 and ATP6V1H and ATP6V1G3) or (ATP6V1D and ATP6V1F and ATP6V1G2 and ATP6V1E1 and ATP6V1C2 and ATP6V1A and ATP6V1H and ATP6V1B2) or (ATP6V1D and ATP6V1F and ATP6V1H and ATP6V1C1 and ATP6V1A and ATP6V1E2 and ATP6V1G1 and ATP6V1B2) or (ATP6V1D and ATP6V1F and ATP6V1G3 and ATP6V1C2 and ATP6V1E2 and ATP6V1H and ATP6V1A and ATP6V1B2) or (ATP6V1D and ATP6V1F and ATP6V1C1 and ATP6V1B1 and ATP6V1A and ATP6V1E2 and ATP6V1H and ATP6V1G1) or (ATP6V1D and ATP6V1F and ATP6V1E1 and ATP6V1C1 and ATP6V1B1 and ATP6V1A and ATP6V1H and ATP6V1G1) or (ATP6V1D and ATP6V1H and ATP6V1F and ATP6V1G2 and ATP6V1E1 and ATP6V1C2 and ATP6V1B1 and ATP6V1A) or (ATP6V1D and ATP6V1F and ATP6V1C2 and ATP6V1B1 and ATP6V1A and ATP6V1E2 and ATP6V1H and ATP6V1G1) or (ATP6V1D and ATP6V1F and ATP6V1G3 and ATP6V1E1 and ATP6V1C2 and ATP6V1B1 and ATP6V1A and ATP6V1H) or (ATP6V1D and ATP6V1F and ATP6V1G2 and ATP6V1B1 and ATP6V1E1 and ATP6V1A and ATP6V1H and ATP6V1C1) or (ATP6V1D and ATP6V1H and ATP6V1F and ATP6V1E1 and ATP6V1G2 and ATP6V1A and ATP6V1C1 and ATP6V1B2) or (ATP6V1D and ATP6V1H and ATP6V1F and ATP6V1B1 and ATP6V1E2 and ATP6V1G3 and ATP6V1A and ATP6V1C1) or (ATP6V1D and ATP6V1F and ATP6V1G2 and ATP6V1A and ATP6V1E2 and ATP6V1H and ATP6V1C1 and ATP6V1B2) or (ATP6V1D and ATP6V1H and ATP6V1F and ATP6V1C2 and ATP6V1B1 and ATP6V1E2 and ATP6V1G3 and ATP6V1A) or (ATP6V1D and ATP6V1H and ATP6V1F and ATP6V1G3 and ATP6V1B1 and ATP6V1E2 and ATP6V1A and ATP6V1C1) or (ATP6V1D and ATP6V1F and ATP6V1A and ATP6V1E2 and ATP6V1H and ATP6V1G3 and ATP6V1C1 and ATP6V1B2) or (ATP6V1D and ATP6V1F and ATP6V1G2 and ATP6V1C1 and ATP6V1B1 and ATP6V1A and ATP6V1E2 and ATP6V1H) or (ATP6V1D and ATP6V1H and ATP6V1F and ATP6V1E1 and ATP6V1C2 and ATP6V1B1 and ATP6V1A and ATP6V1G3) or (ATP6V1D and ATP6V1H and ATP6V1F and ATP6V1E1 and ATP6V1B1 and ATP6V1A and ATP6V1G1 and ATP6V1C1) or (ATP6V1D and ATP6V1H and ATP6V1F and ATP6V1E1 and ATP6V1A and ATP6V1G3 and ATP6V1C1 and ATP6V1B2) or (ATP6V1D and ATP6V1F and ATP6V1H and ATP6V1E1 and ATP6V1C2 and ATP6V1B1 and ATP6V1A and ATP6V1G1) or (ATP6V1D and ATP6V1F and ATP6V1B1 and ATP6V1A and ATP6V1E2 and ATP6V1H and ATP6V1G3 and ATP6V1C1) or (ATP6V1D and ATP6V1F and ATP6V1C2 and ATP6V1B1 and ATP6V1A and ATP6V1E2 and ATP6V1H and ATP6V1G3) or (ATP6V1D and ATP6V1H and ATP6V1F and ATP6V1G3 and ATP6V1E1 and ATP6V1C1 and ATP6V1B1 and ATP6V1A) or (ATP6V1D and ATP6V1F and ATP6V1G2 and ATP6V1B1 and ATP6V1E1 and ATP6V1C1 and ATP6V1A and ATP6V1H) or (ATP6V1D and ATP6V1H and ATP6V1F and ATP6V1G2 and ATP6V1E1 and ATP6V1C2 and ATP6V1A and ATP6V1B2) or (ATP6V1D and ATP6V1F and ATP6V1B1 and ATP6V1G3 and ATP6V1H and ATP6V1E1 and ATP6V1C1 and ATP6V1A)) | -
Spleen_r0860 | Spleen_adp [cytosol] + Spleen_atp [compartment x] ⇌ Spleen_atp [cytosol] + Spleen_adp [compartment x] | several | - | - | -
Spleen_CAATPS | Spleen_h2o [cytosol] + Spleen_atp [cytosol] + Spleen_ca2 [cytosol] → Spleen_adp [cytosol] + Spleen_pi [cytosol] + Spleen_h [extracellular space] + Spleen_ca2 [extracellular space] | several | - | ATP2B3 or ATP2B2 or ATP2B1 or ATP2B4 | -
Spleen_ATP1ter | Spleen_atp [cytosol] + Spleen_adp [endoplasmic reticulum] ⇌ Spleen_adp [cytosol] + Spleen_atp [endoplasmic reticulum] | several | - | - | -
Spleen_r0924 | Spleen_h2o [endoplasmic reticulum] + Spleen_chsterol [endoplasmic reticulum] + Spleen_atp [endoplasmic reticulum] → Spleen_h [endoplasmic reticulum] + Spleen_pi [endoplasmic reticulum] + Spleen_chsterol [extracellular space] + Spleen_adp [endoplasmic reticulum] | several | - | ABCG5 and ABCG8 | -
Spleen_r1050 | Spleen_chsterol [extracellular space] ⇌ Spleen_chsterol [cytosol] | several | - | - | -
Spleen_CHSTEROLtrc | Spleen_chsterol [endoplasmic reticulum] ⇌ Spleen_chsterol [cytosol] | several | - | - | -
Spleen_CHSTEROLt | Spleen_h2o [cytosol] + Spleen_atp [cytosol] + Spleen_chsterol [cytosol] → Spleen_h [cytosol] + Spleen_adp [cytosol] + Spleen_pi [cytosol] + Spleen_chsterol [extracellular space] | several | - | STARD3 | -
Spleen_EX_chsterol(e)_[bc] | Spleen_chsterol [extracellular space] ⇌ chsterol [bc] | several | - | - | -
Gall_EX_chsterol(e)_[bc] | chsterol [bc] → Gall_chsterol [extracellular space] | several | - | - | -
Gall_r1050 | Gall_chsterol [extracellular space] ⇌ Gall_chsterol [cytosol] | several | - | - | -
Gall_CHSTEROLt3 | Gall_chsterol [cytosol] ⇌ Gall_chsterol [mitochondrion] | several | - | - | -
Gall_CHSTEROLt1 | Gall_chsterol [compartment l] ⇌ Gall_chsterol [mitochondrion] | several | - | STARD3 | -
Gall_CHSTEROLt2 | Gall_chsterol [endoplasmic reticulum] ⇌ Gall_chsterol [mitochondrion] | several | - | - | -
Gall_CHSTEROLt | Gall_h2o [cytosol] + Gall_atp [cytosol] + Gall_chsterol [cytosol] → Gall_h [cytosol] + Gall_adp [cytosol] + Gall_pi [cytosol] + Gall_chsterol [extracellular space] | several | - | STARD3 | -
Pancreas_EX_chsterol(e)_[bc] | chsterol [bc] → Pancreas_chsterol [extracellular space] | several | - | - | -
Pancreas_r1050 | Pancreas_chsterol [extracellular space] ⇌ Pancreas_chsterol [cytosol] | several | - | - | -
Pancreas_CHSTEROLtrc | Pancreas_chsterol [endoplasmic reticulum] ⇌ Pancreas_chsterol [cytosol] | several | - | - | -
Pancreas_CHSTEROLt | Pancreas_h2o [cytosol] + Pancreas_atp [cytosol] + Pancreas_chsterol [cytosol] → Pancreas_h [cytosol] + Pancreas_adp [cytosol] + Pancreas_pi [cytosol] + Pancreas_chsterol [extracellular space] | several | - | STARD3 | -
Pancreas_GLYt2r[bpP] | Pancreas_h [cytosol] + Pancreas_gly [cytosol] → Pancreas_h [bpP] + Pancreas_gly [bpP] | several | - | SLC36A2 or SLC36A1 | -
Pancreas_HC00900t4[bpP] | Pancreas_HC00900 [cytosol] + Pancreas_pi [bpP] ⇌ Pancreas_pi [cytosol] + Pancreas_HC00900 [bpP] | several | - | - | -
Pancreas_HC00900t2[bpP] | Pancreas_HC00900 [cytosol] + Pancreas_so4 [bpP] ⇌ Pancreas_so4 [cytosol] + Pancreas_HC00900 [bpP] | several | - | - | -
Pancreas_EX_HC00900[bpP]_[bp] | Pancreas_HC00900 [bpP] → HC00900 [bp] | several | - | - | -
Pancreas_SO4t4_2[bpP] | 2 Pancreas_na1 [bpP] + Pancreas_so4 [bpP] ⇌ 2 Pancreas_na1 [cytosol] + Pancreas_so4 [cytosol] | several | - | SLC13A4 | -
Pancreas_PIt7[bpP] | 3 Pancreas_na1 [bpP] + Pancreas_pi [bpP] ⇌ Pancreas_pi [cytosol] + 3 Pancreas_na1 [cytosol] | several | - | SLC17A4 or SLC17A3 or SLC17A2 or SLC17A1 or SLC34A1 or SLC34A2 | -
Pancreas_PIt7 | 3 Pancreas_na1 [extracellular space] + Pancreas_pi [extracellular space] ⇌ Pancreas_pi [cytosol] + 3 Pancreas_na1 [cytosol] | several | - | SLC17A4 or SLC17A3 or SLC17A2 or SLC17A1 or SLC34A1 or SLC34A2 | -
Pancreas_FATP5t[luP] | Pancreas_na1 [cytosol] + Pancreas_arachd [cytosol] ⇌ Pancreas_na1 [luP] + Pancreas_arachd [luP] | several | - | SLC27A5 | -
Pancreas_ARACHDt2[luP] | Pancreas_arachd [luP] ⇌ Pancreas_arachd [cytosol] | several | - | SLC27A5 | -
Pancreas_r2497 | Pancreas_h2o [cytosol] + Pancreas_atp [cytosol] + Pancreas_arachd [cytosol] → Pancreas_h [cytosol] + Pancreas_adp [cytosol] + Pancreas_pi [cytosol] + Pancreas_arachd [compartment x] | several | - | ABCD1 | -
Pancreas_r1423[bpP] | Pancreas_pi [cytosol] → Pancreas_pi [bpP] | several | - | - | -
Pancreas_EX_pi[bpP]_[bp] | Pancreas_pi [bpP] → Phosphate [bp] | several | - | - | -
Pancreas_FUMtm | Pancreas_pi [mitochondrion] + Pancreas_fum [cytosol] ⇌ Pancreas_pi [cytosol] + Pancreas_fum [mitochondrion] | several | - | SLC25A10 | -
Pancreas_r0821 | Pancreas_fum [cytosol] + Pancreas_succ [mitochondrion] ⇌ Pancreas_succ [cytosol] + Pancreas_fum [mitochondrion] | several | - | SLC25A10 | -
Pancreas_SUCCtp | Pancreas_succ [cytosol] ⇌ Pancreas_succ [compartment x] | several | - | - | -
Pancreas_r2313[luP] | Pancreas_hco3 [cytosol] + Pancreas_gthrd [cytosol] + Pancreas_arachd [luP] ⇌ Pancreas_arachd [cytosol] + Pancreas_hco3 [luP] + Pancreas_gthrd [luP] | several | - | SLCO2A1 | -
Pancreas_r2308[luP] | Pancreas_hco3 [cytosol] + Pancreas_gthrd [cytosol] + Pancreas_hista [luP] ⇌ Pancreas_hista [cytosol] + Pancreas_hco3 [luP] + Pancreas_gthrd [luP] | several | - | SLCO1A2 | -
Pancreas_EX_gthrd[luP]_[lu] | Pancreas_gthrd [luP] → gthrd [lu] | several | - | - | -
SI_EX_gthrd[lu]_[luSI] | gthrd [lu] → gthrd [luSI] | several | - | - | -
Pancreas_r2331[luP] | Pancreas_hco3 [cytosol] + Pancreas_gthrd [cytosol] + Pancreas_prostgf2 [luP] ⇌ Pancreas_prostgf2 [cytosol] + Pancreas_hco3 [luP] + Pancreas_gthrd [luP] | several | - | SLCO2A1 | -
Pancreas_BILIRUBt2[luP] | Pancreas_hco3 [cytosol] + Pancreas_bilirub [luP] ⇌ Pancreas_bilirub [cytosol] + Pancreas_hco3 [luP] | several | - | SLCO1B1 | -
Pancreas_BILIRUBtr | Pancreas_bilirub [cytosol] ⇌ Pancreas_bilirub [endoplasmic reticulum] | several | - | - | -
Pancreas_HC02220t[luP] | Pancreas_hco3 [cytosol] + Pancreas_HC02220 [luP] ⇌ Pancreas_HC02220 [cytosol] + Pancreas_hco3 [luP] | several | - | ABCC3 or ABCC3 or ABCC3 or ABCC4 or ABCC2 or ABCG2 | -
Pancreas_HC02220te | Pancreas_h2o [cytosol] + Pancreas_atp [cytosol] + Pancreas_HC02220 [cytosol] → Pancreas_h [cytosol] + Pancreas_adp [cytosol] + Pancreas_pi [cytosol] + Pancreas_HC02220 [extracellular space] | several | - | ABCC3 or ABCC3 or ABCC3 or ABCC4 or ABCC2 or ABCG2 | -
Pancreas_r1503 | 2 Pancreas_na1 [extracellular space] + Pancreas_HC02220 [extracellular space] → 2 Pancreas_na1 [cytosol] + Pancreas_HC02220 [cytosol] | several | - | SLC10A1 | -
Pancreas_SO4t4_2[luP] | 2 Pancreas_na1 [luP] + Pancreas_so4 [luP] ⇌ 2 Pancreas_na1 [cytosol] + Pancreas_so4 [cytosol] | several | - | SLC13A4 | -
Pancreas_4TMEABUTNt1[bpP] | Pancreas_na1 [cytosol] + Pancreas_4tmeabutn [cytosol] ⇌ Pancreas_na1 [bpP] + Pancreas_4tmeabutn [bpP] | several | - | - | -
Pancreas_EX_4tmeabutn[bpP]_[bp] | Pancreas_4tmeabutn [bpP] → 4tmeabutn [bp] | several | - | - | -
Pancreas_CAt7r[bpP] | Pancreas_ca2 [cytosol] + 3 Pancreas_na1 [bpP] ⇌ 3 Pancreas_na1 [cytosol] + Pancreas_ca2 [bpP] | several | - | SLC8A3 or SLC8A3 or SLC8A3 or SLC8A1 or SLC8A3 or SLC8A3 or SLC8A2 or SLC8A3 | -
Pancreas_NCKt[bpP] | 4 Pancreas_na1 [cytosol] + Pancreas_k [bpP] + Pancreas_ca2 [bpP] ⇌ Pancreas_k [cytosol] + Pancreas_ca2 [cytosol] + 4 Pancreas_na1 [bpP] | several | - | SLC24A4 or SLC24A3 or SLC24A1 or SLC24A4 or SLC24A2 or SLC24A4 | -
Pancreas_r1492 | Pancreas_k [cytosol] → Pancreas_k [extracellular space] | several | - | (KCNJ8 and ABCC8) or (KCNJ8 and ABCC9) or (KCNJ11 and ABCC8) or (KCNJ11 and ABCC9) | -
Pancreas_r1492[bpP] | Pancreas_k [cytosol] → Pancreas_k [bpP] | several | - | (KCNJ8 and ABCC8) or (KCNJ8 and ABCC9) or (KCNJ11 and ABCC8) or (KCNJ11 and ABCC9) | -
Pancreas_EX_k[bpP]_[bp] | Pancreas_k [bpP] → k [bp] | several | - | - | -
Liver_EX_k[bpL]_[bp] | k [bp] → Liver_k [bpL] | several | - | - | -
Liver_SRTNt6_2_r[bpL] | 2 Liver_k [cytosol] + 2 Liver_na1 [bpL] + Liver_srtn [bpL] ⇌ 2 Liver_na1 [cytosol] + Liver_srtn [cytosol] + 2 Liver_k [bpL] | several | - | SLC6A4 | -
Liver_LNELDCCRNte | Liver_na1 [cytosol] + Liver_lneldccrn [cytosol] → Liver_na1 [extracellular space] + Liver_lneldccrn [extracellular space] | several | - | SLC22A5 | -
Liver_EX_lneldccrn(e)_[bc] | Liver_lneldccrn [extracellular space] ⇌ lneldccrn [bc] | several | - | - | -
Gall_EX_lneldccrn(e)_[bc] | lneldccrn [bc] → Gall_lneldccrn [extracellular space] | several | - | - | -
Gall_LNELDCCRNtr | Gall_lneldccrn [extracellular space] ⇌ Gall_lneldccrn [cytosol] | several | - | - | -
Gall_LNELDCCRNt | Gall_lneldccrn [cytosol] ⇌ Gall_lneldccrn [mitochondrion] | several | - | SLC25A20 | -
Gall_LNELDCCRNtr[bdG] | Gall_lneldccrn [bdG] ⇌ Gall_lneldccrn [cytosol] | several | - | - | -
Kidney_EX_lneldccrn(e)_[bc] | lneldccrn [bc] → Kidney_lneldccrn [extracellular space] | several | - | - | -
Kidney_LNELDCCRNtr | Kidney_lneldccrn [extracellular space] ⇌ Kidney_lneldccrn [cytosol] | several | - | - | -
Kidney_LNELDCCRNt | Kidney_lneldccrn [cytosol] ⇌ Kidney_lneldccrn [mitochondrion] | several | - | SLC25A20 | -
Kidney_HMR_2673 | Kidney_crn [mitochondrion] + Kidney_lneldccrn [cytosol] ⇌ Kidney_crn [cytosol] + Kidney_lneldccrn [mitochondrion] | several | - | SLC22A9 or SLC22A1 or SLC25A20 or SLC25A29 or SLC22A4 | -
Kidney_r1008 | Kidney_crn [cytosol] + Kidney_arachdcrn [compartment x] → Kidney_arachdcrn [cytosol] + Kidney_crn [compartment x] | several | - | - | -
Kidney_r1401 | Kidney_btcoa [mitochondrion] + Kidney_crn [cytosol] ⇌ Kidney_crn [mitochondrion] + Kidney_btcoa [cytosol] | several | - | - | -
Kidney_HMR_2603 | Kidney_crn [cytosol] + Kidney_M01729 [mitochondrion] ⇌ Kidney_crn [mitochondrion] + Kidney_M01729 [cytosol] | several | - | SLC22A9 or SLC22A1 or SLC25A20 or SLC25A29 or SLC22A4 | -
Kidney_HMR_2624 | Kidney_crn [cytosol] + Kidney_ptdcacrn [mitochondrion] ⇌ Kidney_crn [mitochondrion] + Kidney_ptdcacrn [cytosol] | several | - | SLC22A9 or SLC22A1 or SLC25A20 or SLC25A29 or SLC22A4 | -
Kidney_HMR_2644 | Kidney_crn [cytosol] + Kidney_hpdcacrn [mitochondrion] ⇌ Kidney_crn [mitochondrion] + Kidney_hpdcacrn [cytosol] | several | - | SLC22A9 or SLC22A1 or SLC25A20 or SLC25A29 or SLC22A4 | -
Kidney_HMR_2715 | Kidney_crn [mitochondrion] + Kidney_strdnccrn [cytosol] ⇌ Kidney_crn [cytosol] + Kidney_strdnccrn [mitochondrion] | several | - | SLC22A9 or SLC22A1 or SLC25A20 or SLC25A29 or SLC22A4 | -
Kidney_r2511 | Kidney_crn [endoplasmic reticulum] + Kidney_lnlc [cytosol] ⇌ Kidney_crn [cytosol] + Kidney_lnlc [endoplasmic reticulum] | several | - | - | -
Kidney_HMR_2727 | Kidney_crn [mitochondrion] + Kidney_clpndcrn [cytosol] ⇌ Kidney_crn [cytosol] + Kidney_clpndcrn [mitochondrion] | several | - | SLC22A9 or SLC22A1 or SLC25A20 or SLC25A29 or SLC22A4 | -
Kidney_CLPNDCRNt | Kidney_clpndcrn [cytosol] ⇌ Kidney_clpndcrn [mitochondrion] | several | - | SLC25A20 | -
Kidney_HMR_2817 | Kidney_crn [cytosol] + Kidney_stcrn [endoplasmic reticulum] ⇌ Kidney_stcrn [cytosol] + Kidney_crn [endoplasmic reticulum] | several | - | SLC22A5 | -
Kidney_HMR_2865 | Kidney_crn [endoplasmic reticulum] + Kidney_tmndnccrn [cytosol] ⇌ Kidney_crn [cytosol] + Kidney_tmndnccrn [endoplasmic reticulum] | several | - | SLC22A5 | -
Kidney_HMR_8418 | Kidney_crn [mitochondrion] + Kidney_dmhptcrn [cytosol] ⇌ Kidney_crn [cytosol] + Kidney_dmhptcrn [mitochondrion] | several | - | - | -
Kidney_r1000 | Kidney_crn [cytosol] + Kidney_hdcecrn [endoplasmic reticulum] → Kidney_hdcecrn [cytosol] + Kidney_crn [endoplasmic reticulum] | several | - | - | -
Kidney_C161CRNt | Kidney_hdcecrn [cytosol] ⇌ Kidney_hdcecrn [mitochondrion] | several | - | SLC25A20 | -
Kidney_HDCECRNtr | Kidney_hdcecrn [extracellular space] ⇌ Kidney_hdcecrn [cytosol] | several | - | - | -
Kidney_r2437 | Kidney_crn [mitochondrion] + Kidney_pcrn [cytosol] ⇌ Kidney_crn [cytosol] + Kidney_pcrn [mitochondrion] | several | - | SLC25A20 | -
Kidney_PCRNtm | Kidney_pcrn [cytosol] ⇌ Kidney_pcrn [mitochondrion] | several | - | SLC25A20 | -
Kidney_DMHPTCRNt | Kidney_dmhptcrn [cytosol] ⇌ Kidney_dmhptcrn [mitochondrion] | several | - | - | -
Kidney_C180CRNt | Kidney_stcrn [cytosol] ⇌ Kidney_stcrn [mitochondrion] | several | - | SLC25A20 | -
Kidney_STCRNtr | Kidney_stcrn [extracellular space] ⇌ Kidney_stcrn [cytosol] | several | - | - | -
Kidney_STRDNCCRNt | Kidney_strdnccrn [cytosol] ⇌ Kidney_strdnccrn [mitochondrion] | several | - | SLC25A20 | -
Kidney_HPDCACRNt | Kidney_hpdcacrn [cytosol] ⇌ Kidney_hpdcacrn [mitochondrion] | several | - | SLC25A20 | -
Kidney_PTDCACRNt | Kidney_ptdcacrn [cytosol] ⇌ Kidney_ptdcacrn [mitochondrion] | several | - | SLC25A20 | -
Kidney_EX_lneldccrn(e)_[bcK] | Kidney_lneldccrn [extracellular space] → Kidney_lneldccrn [bcK] | several | - | - | -
Kidney_EX_lneldccrn[bcK]_[bc] | Kidney_lneldccrn [bcK] → lneldccrn [bc] | several | - | - | -
Lung_EX_lneldccrn(e)_[bc] | Lung_lneldccrn [extracellular space] ⇌ lneldccrn [bc] | several | - | - | -
Skin_EX_lneldccrn(e)_[bc] | Skin_lneldccrn [extracellular space] ⇌ lneldccrn [bc] | several | - | - | -
Agland_EX_lneldccrn(e)_[bc] | Agland_lneldccrn [extracellular space] ⇌ lneldccrn [bc] | several | - | - | -
Thyroidgland_EX_lneldccrn(e)_[bc] | Thyroidgland_lneldccrn [extracellular space] ⇌ lneldccrn [bc] | several | - | - | -
Testis_EX_lneldccrn(e)_[bc] | Testis_lneldccrn [extracellular space] ⇌ lneldccrn [bc] | several | - | - | -
Bcells_EX_lneldccrn(e)_[bc] | Bcells_lneldccrn [extracellular space] ⇌ lneldccrn [bc] | several | - | - | -
CD4Tcells_EX_lneldccrn(e)_[bc] | CD4Tcells_lneldccrn [extracellular space] ⇌ lneldccrn [bc] | several | - | - | -
Nkcells_EX_lneldccrn(e)_[bc] | Nkcells_lneldccrn [extracellular space] ⇌ lneldccrn [bc] | several | - | - | -
Muscle_EX_lneldccrn(e)_[bc] | Muscle_lneldccrn [extracellular space] ⇌ lneldccrn [bc] | several | - | - | -
Adipocytes_EX_lneldccrn(e)_[bc] | Adipocytes_lneldccrn [extracellular space] ⇌ lneldccrn [bc] | several | - | - | -
Urinarybladder_EX_lneldccrn(e)_[bc] | Urinarybladder_lneldccrn [extracellular space] ⇌ lneldccrn [bc] | several | - | - | -
Colon_EX_lneldccrn(e)_[bc] | lneldccrn [bc] → Colon_lneldccrn [extracellular space] | several | - | - | -
Kidney_EX_lneldccrn(e)_[u] | Kidney_lneldccrn [extracellular space] → lneldccrn [compartment u] | several | - | - | -
Liver_THRt4 | Liver_na1 [extracellular space] + Liver_thr_L [extracellular space] → Liver_na1 [cytosol] + Liver_thr_L [cytosol] | several | - | SLC6A14 or SLC38A1 or SLC38A2 or (SLC6A19 and CLTRN) or (SLC6A19 and ACE2) | -
Liver_STCRNte | Liver_na1 [cytosol] + Liver_stcrn [cytosol] → Liver_na1 [extracellular space] + Liver_stcrn [extracellular space] | several | - | SLC22A5 | -
Liver_TRPt4 | Liver_na1 [extracellular space] + Liver_trp_L [extracellular space] → Liver_na1 [cytosol] + Liver_trp_L [cytosol] | several | - | SLC6A14 or (SLC6A19 and CLTRN) or (SLC6A19 and ACE2) | -
Liver_TTDCRNNAt | Liver_na1 [cytosol] + Liver_ttdcrn [cytosol] ⇌ Liver_na1 [extracellular space] + Liver_ttdcrn [extracellular space] | several | - | - | -
Liver_TYRt4 | Liver_na1 [extracellular space] + Liver_tyr_L [extracellular space] → Liver_na1 [cytosol] + Liver_tyr_L [cytosol] | several | - | SLC6A14 or (SLC6A19 and CLTRN) or (SLC6A19 and ACE2) | -
Liver_56DTHMt | Liver_na1 [cytosol] + Liver_56dthm [cytosol] ⇌ Liver_na1 [extracellular space] + Liver_56dthm [extracellular space] | several | - | - | -
Liver_EX_56dthm(e)_[bc] | Liver_56dthm [extracellular space] ⇌ 56dthm [bc] | several | - | - | -
Kidney_EX_56dthm(e)_[bc] | 56dthm [bc] → Kidney_56dthm [extracellular space] | several | - | - | -
Kidney_EX_56dthm(e)_[u] | Kidney_56dthm [extracellular space] → 56dthm [compartment u] | several | - | - | -
Kidney_EX_56dthm(e)_[bcK] | Kidney_56dthm [extracellular space] → Kidney_56dthm [bcK] | several | - | - | -
Kidney_EX_56dthm[bcK]_[bc] | Kidney_56dthm [bcK] → 56dthm [bc] | several | - | - | -
Prostate_EX_56dthm(e)_[bc] | Prostate_56dthm [extracellular space] ⇌ 56dthm [bc] | several | - | - | -
Bcells_EX_56dthm(e)_[bc] | Bcells_56dthm [extracellular space] ⇌ 56dthm [bc] | several | - | - | -
BBB_56DTHM[CSF]upt | 56dthm [bc] → 56dthm [csf] | several | - | - | -
BBB_56DTHM[CSF]exp | 56dthm [csf] → 56dthm [bc] | several | - | - | -
Liver_URIt4 | Liver_na1 [extracellular space] + Liver_uri [extracellular space] → Liver_na1 [cytosol] + Liver_uri [cytosol] | several | - | SLC28A1 or SLC28A1 or SLC28A3 or SLC28A2 | -
Liver_3ITYR_Lte | Liver_na1 [extracellular space] + Liver_3ityr_L [cytosol] ⇌ Liver_na1 [cytosol] + Liver_3ityr_L [extracellular space] | several | - | - | -
Liver_EX_3ityr_L(e)_[bc] | Liver_3ityr_L [extracellular space] ⇌ 3ityr_L [bc] | several | - | - | -
Kidney_EX_3ityr_L(e)_[bc] | 3ityr_L [bc] → Kidney_3ityr_L [extracellular space] | several | - | - | -
Kidney_EX_3ityr_L(e)_[bcK] | Kidney_3ityr_L [extracellular space] → Kidney_3ityr_L [bcK] | several | - | - | -
Kidney_EX_3ityr_L[bcK]_[bc] | Kidney_3ityr_L [bcK] → 3ityr_L [bc] | several | - | - | -
Thyroidgland_EX_3ityr_L(e)_[bc] | Thyroidgland_3ityr_L [extracellular space] ⇌ 3ityr_L [bc] | several | - | - | -
Testis_EX_3ityr_L(e)_[bc] | Testis_3ityr_L [extracellular space] ⇌ 3ityr_L [bc] | several | - | - | -
Kidney_EX_3ityr_L(e)_[u] | Kidney_3ityr_L [extracellular space] → 3ityr_L [compartment u] | several | - | - | -
Liver_35DIODTYRte | Liver_na1 [extracellular space] + Liver_35diotyr [cytosol] ⇌ Liver_na1 [cytosol] + Liver_35diotyr [extracellular space] | several | - | - | -
Liver_EX_35diotyr(e)_[bc] | Liver_35diotyr [extracellular space] ⇌ 35diotyr [bc] | several | - | - | -
Kidney_EX_35diotyr(e)_[bc] | 35diotyr [bc] → Kidney_35diotyr [extracellular space] | several | - | - | -
Kidney_EX_35diotyr(e)_[u] | Kidney_35diotyr [extracellular space] → 35diotyr [compartment u] | several | - | - | -
Kidney_EX_35diotyr(e)_[bcK] | Kidney_35diotyr [extracellular space] → Kidney_35diotyr [bcK] | several | - | - | -
Kidney_EX_35diotyr[bcK]_[bc] | Kidney_35diotyr [bcK] → 35diotyr [bc] | several | - | - | -
Thyroidgland_EX_35diotyr(e)_[bc] | Thyroidgland_35diotyr [extracellular space] ⇌ 35diotyr [bc] | several | - | - | -
Testis_EX_35diotyr(e)_[bc] | Testis_35diotyr [extracellular space] ⇌ 35diotyr [bc] | several | - | - | -
Liver_NAt[bdL] | Liver_na1 [bdL] ⇌ Liver_na1 [cytosol] | several | - | SLC5A3 or SLC5A1 or SLC5A5 | -
Liver_XOL7AH3t[bdL] | Liver_na1 [cytosol] + Liver_xol7ah3 [cytosol] ⇌ Liver_na1 [bdL] + Liver_xol7ah3 [bdL] | several | - | SLC10A1 | -
Liver_EX_na1[bdL]_[bd] | Liver_na1 [bdL] → Sodium [bd] | several | - | - | - Closed in the default model.
Liver_EX_xol7ah3[bdL]_[bd] | Liver_xol7ah3 [bdL] → xol7ah3 [bd] | several | - | - | -
Liver_PYRSMCT1[bpL] | Liver_na1 [bpL] + Liver_pyr [bpL] ⇌ Liver_pyr [cytosol] + Liver_na1 [cytosol] | several | - | SLC5A8 | -

Subsystem: Transport